Pathway: alpha-Linolenic acid metabolism - Janthinobacterium sp. 17J80-10
KEGG pathway jaj00592
Organism: Janthinobacterium sp. 17J80-10 (Prokaryotes > Bacteria > Betaproteobacteria > Janthinobacterium)
Derived from the reference map by orthology, which does not show that the pathway is active here.
Class: Metabolism > Lipid metabolism

[Reactions]
3-Oxo-OPC8-CoA => OPC6-CoA. OPC6-CoA + Acetyl-CoA <=> CoA + 3-Oxo-OPC8-CoA (R07891, EC 2.3.1.16). Catalysed by acetyl-CoA acyltransferase: EKL02_04010.
3-Oxo-OPC6-CoA => OPC4-CoA. OPC4-CoA + Acetyl-CoA <=> CoA + 3-Oxo-OPC6-CoA (R07895, EC 2.3.1.16). Catalysed by acetyl-CoA acyltransferase: EKL02_04010.
3-Oxo-OPC4-CoA => (+)-7-Isojasmonic acid CoA. (+)-7-Isojasmonic acid CoA + Acetyl-CoA <=> CoA + 3-Oxo-OPC4-CoA (R07899, EC 2.3.1.16). Catalysed by acetyl-CoA acyltransferase: EKL02_04010.
